AGORA 1.03 Helicobacter pylori 26695: Pyruvate metabolism
Organism: Helicobacter pylori 26695
5 reactions and 13 genes.

1. Acetyl-CoA:carbon-dioxide ligase (ADP-forming)
   Acetyl-CoA + Carboxybiotin-carboxyl-carrier protein => Holocarboxylase (biotin covalent bound to Lys residue of apoC) + Malonyl-CoA  (cytosol)
   Genes: 85962.8.peg.583 and 85962.8.peg.988

2. acetate kinase, EC 2.7.2.1, 2.7.2.15
   acetate + ATP <=> Acetyl phosphate + ADP  (cytosol)
   Genes: 85962.8.peg.935 and 85962.8.peg.936

3. phosphotransacetylase, EC 2.3.1.8
   Acetyl-CoA + hydrogenphosphate <=> Acetyl phosphate + Coenzyme A  (cytosol)
   Genes: 85962.8.peg.937 and 85962.8.peg.938 and 85962.8.peg.939 and 85962.8.peg.940

4. alcohol dehydrogenase (glycerol), EC 1.1.1.21, 1.1.1.72
   D-Glyceraldehyde + proton + Nicotinamide adenine dinucleotide - reduced <=> Glycerol + Nicotinamide adenine dinucleotide  (cytosol)
   Genes: 85962.8.peg.1153

5. Pyruvate-flavodoxin oxidoreductase (EC 1.2.7.-)
   Acetyl-CoA + carbon dioxide + Reduced ferredoxin <=> Coenzyme A + Oxidized ferredoxin + proton + pyruvate  (cytosol)
   Genes: 85962.8.peg.1158 and 85962.8.peg.1159 and 85962.8.peg.1160 and 85962.8.peg.1161